Citric acid cycle in Methyloversatilis universalis Fam50001
Subsystem of AGORA2 Methyloversatilis universalis Fam50001, a genome-scale metabolic model of Methyloversatilis universalis Fam50001, version 2.01. It holds 19 reactions and 22 genes.
Reactions are grouped by the subsystem they have in other AGORA2 strains.

reaction | equation | compartment | EC | gene rule | PMID
aconitase (half-reaction A, Citrate hydro-lyase) | Citrate <-> cis-Aconitate + Water | cytoplasm | 4.2.1.3 | g.216519.CDS.450 | -
aconitase (half-reaction B, Isocitrate hydro-lyase) | cis-Aconitate + Water <-> Isocitrate | cytoplasm | 4.2.1.3 | g.216519.CDS.450 | -
isocitrate dehydrogenase NAD irreversible | Isocitrate + Nicotinamide adenine dinucleotide -> 2-Oxoglutarate + Carbon dioxide + Nicotinamide adenine dinucleotide - reduced | cytoplasm | - | g.216519.CDS.807 | -
2-oxoglutarate dehydrogenase | 2-Oxoglutarate + proton + Thiamine diphosphate -> 3-Carboxy-1-hydroxypropyl-ThPP + Carbon dioxide | cytoplasm | 1.2.4.2 | g.216519.CDS.1012 | -
3-Carboxy-1-hydroxypropyl-ThPP:lipoamide | 3-Carboxy-1-hydroxypropyl-ThPP + lipoamide <-> S-Succinyldihydrolipoamide + Thiamine diphosphate | cytoplasm | 1.2.4.2 | g.216519.CDS.1012 | -
Isocitrate lyase | Isocitrate -> glyoxylate + Succinate | cytoplasm | 4.1.3.1 | g.216519.CDS.707 | -
succinate dehydrogenase | Flavin adenine dinucleotide oxidized + Succinate <-> Flavin adenine dinucleotide reduced + Fumarate | cytoplasm | 1.3.5.2 | g.216519.CDS.1240 or g.216519.CDS.1361 or (g.216519.CDS.1468 and unknown gene and (g.216519.CDS.1205 or g.216519.CDS.1328)) | -
fumarate reductase | Fumarate + Menaquinol 8 -> Menaquinone 8 + Succinate | cytoplasm | 1.3.99.1 | g.216519.CDS.1328 or g.216519.CDS.1205 or (g.216519.CDS.1240 and unknown genes and g.216519.CDS.1361 and unknown gene) or (g.216519.CDS.1468 and (g.216519.CDS.1328 or g.216519.CDS.1205)) | -
succinate dehydrogenase (irreversible) | Ubiquinone-8 + Succinate -> Fumarate + Ubiquinol-8 | cytoplasm | 1.3.5.2 | g.216519.CDS.1328 or g.216519.CDS.1205 or (unknown gene and g.216519.CDS.1240 and unknown genes and g.216519.CDS.1361 and unknown gene) or ((g.216519.CDS.1205 or g.216519.CDS.1328) and g.216519.CDS.1468) | -
fumarate reductase | 2-Demethylmenaquinol 8 + Fumarate -> 2-Demethylmenaquinone 8 + Succinate | cytoplasm | 1.3.99.1 | g.216519.CDS.1205 or g.216519.CDS.1328 or (g.216519.CDS.1361 and unknown genes and g.216519.CDS.1240 and unknown gene) or ((g.216519.CDS.1328 or g.216519.CDS.1205) and g.216519.CDS.1468) | -
succinyl-CoA synthetase (ADP-forming) | ATP + Coenzyme A + Succinate <-> ADP + hydrogenphosphate + Succinyl-CoA | cytoplasm | 6.2.1.5 | (g.216519.CDS.1483 or g.216519.CDS.3612) and (g.216519.CDS.3474 or g.216519.CDS.1637) | -
succinyl-CoA:enzyme N6-(dihydrolipoyl)lysine S-succinyltransferase, irreversible | dihydrolipoamide + Succinyl-CoA -> S-Succinyldihydrolipoamide + Coenzyme A | cytoplasm | - | g.216519.CDS.1661 | -
fumarate reductase | Fumarate + Ubiquinol-8 -> Ubiquinone-8 + Succinate | cytoplasm | 1.3.99.1 | - | -
Fumarase | Fumarate + Water <-> L-malate | cytoplasm | 4.2.1.2 | g.216519.CDS.1500 or g.216519.CDS.1203 | -
Malate Dehydrogenase | L-malate + Nicotinamide adenine dinucleotide <-> proton + Nicotinamide adenine dinucleotide - reduced + Oxaloacetate | cytoplasm | 1.1.1.299, 1.1.1.37 | g.216519.CDS.1962 or g.216519.CDS.1962 | -
ITP oxaloacetate carboxy lyase adding ITP phosphoenolpyruvate forming, irreversible | ITP(3-) + Oxaloacetate -> Carbon dioxide + IDP(3-) + Phosphoenolpyruvate | cytoplasm | - | g.216519.CDS.296 | -
Oxaloacetate synthase, reversible | Citrate + Coenzyme A + proton <-> Acetyl-CoA + Water + Oxaloacetate | cytoplasm | 2.3.3.1, 2.3.3.3, 4.1.3.7 | g.216519.CDS.1411 or g.216519.CDS.2432 or g.216519.CDS.3450 | -
Citrate Lyase | Citrate -> Acetate + Oxaloacetate | cytoplasm | 4.1.3.6 | g.216519.CDS.1069 | -
succinate dehyrdogenase | Flavin adenine dinucleotide reduced + Ubiquinone-8 <-> Flavin adenine dinucleotide oxidized + Ubiquinol-8 | cytoplasm | 1.3.99.1 | (g.216519.CDS.1468 and (g.216519.CDS.1205 or g.216519.CDS.1328)) or g.216519.CDS.1240 or g.216519.CDS.1361 | -